AGORA2 Bacillus cereus VD156: Sphingolipid metabolism
Organism: Bacillus cereus VD156
3 reactions and 9 genes.

1. beta-D-Galactosyl-1,4-beta-D-glucosylceramide galactohydrolase (BGBGCGH)
   beta-D-Galactosyl-1,4-beta-D-glucosylceramide + H2O <-> D-Galactose + D-glucosyl-N-acylsphingosine  (cytosol)
   Genes: IK7_RS23765 or IK7_RS32450 or IK7_RS23710

2. beta-D-Galactosyl-1,4-beta-D-glucosylceramide galactohydrolase (BGSLGCGH)
   beta-D-Galactosyl-1,4-beta-D-glucosylceramide + H2O <-> beta D-Galactose + D-glucosyl-N-acylsphingosine  (cytosol)
   Genes: IK7_RS23765 or IK7_RS32450 or IK7_RS23710

3. Sphingomyelin Phosphodiesterase (HMR_0795), EC 3.1.4.12
   H2O + sphingomyelin betaine -> choline phosphate(1-) + N-acylsphingosine + H+  (cytosol)
   Genes: WP_001171081.1 or IK7_RS07590 or WP_000748641.1 or WP_000437451.1 or IK7_RS15075 or IK7_RS10075